One subsystem of AGORA2 Salmonella enterica subsp enterica serovar Newport str SL317, a genome-scale metabolic model of Salmonella enterica subsp enterica serovar Newport str SL317, version 2.01: 13 reactions and 12 genes.

1. ATP:Pantothenate 4-Phosphotransferase, EC 2.7.1.33
   ATP + pantetheine ⇌ ADP + H+ + Pantetheine 4-phosphate  (cytosol)
   Genes: 454168.5.4911_7.peg

2. Phosphopantetheine Adenylyltransferase (Ec 2.7.7.3)
   ATP + H+ + Pantetheine 4-phosphate → Dephospho-CoA + Diphosphate  (cytosol)
   Genes: 454168.5.2168_15.peg

3. Dephospho Coenzyme A Kinase, EC 2.7.1.24
   ATP + Dephospho-CoA → ADP + CoA + H+  (cytosol)
   Genes: 454168.5.1604_12.peg

4. 2 dehydropantoate formaldehyde lyase 3 methyl 2 oxobutanoate forming
   2-Dehydropantoate ⇌ 3-methyl-2-oxobutanoate + formaldehyde  (cytosol)
   Genes: SNSL317_RS29290

5. 3-methyl-2-oxobutanoate hydroxymethyltransferase, EC 2.1.2.11
   3-methyl-2-oxobutanoate + H2O + 5,10-Methylenetetrahydrofolate → 2-Dehydropantoate + 5,6,7,8-Tetrahydrofolate  (cytosol)
   Genes: 454168.5.1559.peg

6. 2-dehydropantoate 2-reductase, EC 1.1.1.169
   2-Dehydropantoate + H+ + NADPH → NADP+ + (R)-Pantoate  (cytosol)
   Genes: 454168.5.2670.peg or 454168.5.3647.peg

7. pantothenate synthase, EC 6.3.2.1
   beta-alanine + ATP + (R)-Pantoate → AMP + H+ + (R)-Pantothenate + Diphosphate  (cytosol)
   Genes: 454168.5.1560.peg

8. Pantothenate Kinase, EC 2.7.1.33
   ATP + (R)-Pantothenate → D-4-Phosphopantothenate + ADP + H+  (cytosol)
   Genes: 454168.5.4911_7.peg

9. Phosphopantothenate-Cysteine Ligase, EC 6.3.2.-, 6.3.2.5
   D-4-Phosphopantothenate + ATP + L-cysteine → N-((R)-4-Phosphopantothenoyl)-L-cysteine + AMP + H+ + Diphosphate  (cytosol)
   Genes: SNSL317_RS06195

10. Phosphopantothenoylcysteine Decarboxylase, EC 4.1.1.36
   N-((R)-4-Phosphopantothenoyl)-L-cysteine + H+ → CO2 + Pantetheine 4-phosphate  (cytosol)
   Genes: 454168.5.2163.peg

11. (R)-4-Phosphopantothenate:L-Cysteine Ligase Ec:6.3.2.5
   D-4-Phosphopantothenate + CTP + L-cysteine → N-((R)-4-Phosphopantothenoyl)-L-cysteine + CMP + H+ + Diphosphate  (cytosol)
   Genes: 454168.5.2163.peg

12. acyl-carrier protein synthase, EC 2.7.8.7
   apoprotein + CoA → acyl carrier protein + H+ + adenosine 3,5-bismonophosphate(4-)  (cytosol)
   Genes: SNSL317_RS24565

13. [acyl-carrier-protein] phosphodiesterase, EC 3.1.4.14
   acyl carrier protein + H2O → apoprotein + H+ + Pantetheine 4-phosphate  (cytosol)
   Genes: SNSL317_RS19985

Subsystem: CoA synthesis